streptomycin biosynthesis in an organism or community that the file does not name
Subsystem of GCA_000010425.1 (dienerlab/2026_strain_course), a genome-scale metabolic model of an organism or community that the file does not name. It holds 6 reactions and 2 genes.

1. alpha-D-Glucose 1-phosphate 1,6-phosphomutase, EC 5.4.2.2
   Glucose-1-phosphate ⇌ D-glucose-6-phosphate  (cytosol)
   Genes: AP009256_1_376

2. D-Ribose 1,5-phosphomutase, EC 5.4.2.2
   Ribose 1-phosphate ⇌ ribose-5-phosphate  (cytosol)
   Genes: AP009256_1_376

3. Streptomycin-6-phosphate phosphohydrolase, EC 3.1.3.39
   H2O + Streptomycin 6-phosphate → Phosphate + H+ + Streptomycin  (cytosol)
   Genes: AP009256_1_1597

4. alpha-D-Hexose 1-phosphate 1,6-phosphomutase, EC 5.4.2.2
   alpha-D-Hexose 1-phosphate ⇌ alpha-D-Hexose 6-phosphate  (cytosol)
   Genes: AP009256_1_376

5. alpha-D-glucose 1,6-phosphomutase, EC 5.4.2.2
   Glucose-1-phosphate ⇌ beta-D-Glucose 6-phosphate  (cytosol)
   Genes: AP009256_1_376

6. D-Ribose 1,5-phosphomutase, EC 5.4.2.2
   Ribose 1-phosphate ⇌ alpha-D-Ribose 5-phosphate  (cytosol)
   Genes: AP009256_1_376